One subsystem of AGORA2 Salmonella enterica subsp enterica serovar Newport str CVM 22513, a genome-scale metabolic model of Salmonella enterica subsp enterica serovar Newport str CVM 22513, version 2.01: 4 reactions and 4 genes.

- H2O + NAD+ + Ammonium ⇌ 2 H+ + Hydroxylamine + NADH in the cytosol. NADH:hydroxylamine oxidoreductase, encoded by SEEN513_RS12205 or WP_000458785.1.
- NADH + 2 Nitric oxide + 2 O2 → H+ + NAD+ + 2 Nitrate in the cytosol. nitric oxide dioxygenase (EC 1.14.12.17), encoded by 796732.3.4639_88.peg. MetaNetX MNXR3849.
- NADPH + 2 Nitric oxide + 2 O2 → H+ + NADP+ + 2 Nitrate in the cytosol. nitric oxide dioxygenase (EC 1.14.12.17), encoded by 796732.3.4639_88.peg. MetaNetX MNXR3850.
- H2O + 2 H+ + (-)-Ureidoglycolate → CO2 + glyoxylate + 2 Ammonium in the cytosol. Ureidoglycolate hydrolase (EC 3.5.3.19), encoded by SEEN513_RS14235. MetaNetX MNXR84388.

Subsystem: Nitrogen metabolism